A KEGG organism pathway
Organism: Kineococcus radiotolerans (Prokaryotes > Bacteria > Actinomycetota > Kineococcus)
The steps and any description are KEGG's general ones. This genome's genes are matched to them by orthology.

[Reactions]
- trans-Cinnamate => cis-3-(3-Carboxyethenyl)-3,5-cyclohexadiene-1,2-diol. trans-Cinnamate + Oxygen + NADH + H+ <=> cis-3-(3-Carboxyethenyl)-3,5-cyclohexadiene-1,2-diol + NAD+ (R06783, EC 1.14.12.19). Catalysed by 3-phenylpropionate/trans-cinnamate dioxygenase ferredoxin component: Krad_4109.
- 2-Oxo-2,3-dihydrofuran-5-acetate => 3-Oxoadipate. 2-Oxo-2,3-dihydrofuran-5-acetate + H2O <=> 3-Oxoadipate (R02991, EC 3.1.1.24). Catalysed by 3-oxoadipate enol-lactonase: Krad_2233.
- Phthalate => cis-4,5-Dihydroxycyclohexa-1(6),2-diene-1,2-dicarboxylate. Phthalate + Oxygen + NADH + H+ <=> cis-4,5-Dihydroxycyclohexa-1(6),2-diene-1,2-dicarboxylate + NAD+ (R03630, EC 1.14.12.7). Catalysed by phthalate 4,5-dioxygenase reductase component: Krad_1220.
- epsilon-Caprolactone => 6-Hydroxyhexanoic acid. epsilon-Caprolactone + H2O <=> 6-Hydroxyhexanoic acid (R03751, EC 3.1.1.17). Catalysed by gluconolactonase: Krad_1491.
- 6-Hydroxyhexanoic acid => Adipate semialdehyde. 6-Hydroxyhexanoic acid + NADP+ <=> Adipate semialdehyde + NADPH + H+ (R05231, EC 1.1.1.2). Catalysed by alcohol dehydrogenase (NADP+): Krad_3571.
- Phenylpropanoate => cis-3-(Carboxy-ethyl)-3,5-cyclo-hexadiene-1,2-diol. Phenylpropanoate + Oxygen + NADH + H+ <=> cis-3-(Carboxy-ethyl)-3,5-cyclo-hexadiene-1,2-diol + NAD+ (R06782, EC 1.14.12.19). Catalysed by 3-phenylpropionate/trans-cinnamate dioxygenase ferredoxin component: Krad_4109.
- 1-Hydroxymethylnaphthalene => 1-Naphthaldehyde. 1-Hydroxymethylnaphthalene + NAD+ <=> 1-Naphthaldehyde + NADH + H+ (R06917, EC 1.1.1.1). Catalysed by S-(hydroxymethyl)glutathione dehydrogenase / alcohol dehydrogenase: Krad_1793, Krad_2224; alcohol dehydrogenase, propanol-preferring: Krad_2470, Krad_4297.
- (2-Naphthyl)methanol => 2-Naphthaldehyde. (2-Naphthyl)methanol + NAD+ <=> 2-Naphthaldehyde + NADH + H+ (R06927, EC 1.1.1.1). Catalysed by S-(hydroxymethyl)glutathione dehydrogenase / alcohol dehydrogenase: Krad_1793, Krad_2224; alcohol dehydrogenase, propanol-preferring: Krad_2470, Krad_4297.

Name of this pathway: Degradation of aromatic compounds - Kineococcus radiotolerans
KEGG pathway kra01220
Class: Pathway map
